# Cyanoamino acid metabolism - Streptomyces sp. RLB1-33
KEGG pathway strl00460
Organism: Streptomyces sp. RLB1-33 (Prokaryotes > Bacteria > Actinomycetota > Streptomyces)
Genes are placed on KEGG's reference pathway by orthology. The organism may not use every step.
Class: Metabolism > Metabolism of other amino acids

Reactions:
3-Cyano-L-alanine => gamma-Glutamyl-beta-cyanoalanine. 3-Cyano-L-alanine + L-Glutamate <=> gamma-Glutamyl-beta-cyanoalanine + H2O (R03970, EC 2.3.2.2). Catalysed by gamma-glutamyltranspeptidase / glutathione hydrolase: ggt (HEP84_40365), HEP84_40555.
3-Aminopropiononitrile => gamma-Glutamyl-beta-aminopropiononitrile. 3-Aminopropiononitrile + L-Glutamate <=> gamma-Glutamyl-beta-aminopropiononitrile + H2O (R03971, EC 2.3.2.2). Catalysed by gamma-glutamyltranspeptidase / glutathione hydrolase: ggt, HEP84_40555.
Dhurrin => (S)-4-Hydroxymandelonitrile. Dhurrin + H2O <=> (S)-4-Hydroxymandelonitrile + beta-D-Glucose (R10035, EC 3.2.1.21). Catalysed by beta-glucosidase: HEP84_18190, HEP84_21590, HEP84_35225, HEP84_36355, HEP84_56040; beta-glucosidase: HEP84_19070, HEP84_20720, HEP84_45990.
Glycine <=> L-Serine. 5,10-Methylenetetrahydrofolate + Glycine + H2O <=> Tetrahydrofolate + L-Serine (R00945, EC 2.1.2.1). Catalysed by glycine hydroxymethyltransferase: glyA (HEP84_10355), HEP84_31385, glyA (HEP84_34260), glyA (HEP84_34850).
Prunasin => Mandelonitrile. Prunasin + H2O <=> Mandelonitrile + D-Glucose (R02558, EC 3.2.1.21). Catalysed by beta-glucosidase: HEP84_18190, HEP84_21590, HEP84_35225, HEP84_36355, HEP84_56040; beta-glucosidase: HEP84_19070, HEP84_20720, HEP84_45990.
Amygdalin => Prunasin. Prunasin + D-Glucose <=> Amygdalin + H2O (R02985, EC 3.2.1.21). Catalysed by beta-glucosidase: HEP84_18190, HEP84_21590, HEP84_35225, HEP84_36355, HEP84_56040; beta-glucosidase: HEP84_19070, HEP84_20720, HEP84_45990.
Lotaustralin => (2R)-2-Hydroxy-2-methylbutanenitrile. Lotaustralin + H2O <=> (2R)-2-Hydroxy-2-methylbutanenitrile + beta-D-Glucose (R10039, EC 3.2.1.21). Catalysed by beta-glucosidase: HEP84_18190, HEP84_21590, HEP84_35225, HEP84_36355, HEP84_56040; beta-glucosidase: HEP84_19070, HEP84_20720, HEP84_45990.
Linamarin => Acetone cyanohydrin. Linamarin + H2O <=> Acetone cyanohydrin + beta-D-Glucose (R10040, EC 3.2.1.21). Catalysed by beta-glucosidase: HEP84_18190, HEP84_21590, HEP84_35225, HEP84_36355, HEP84_56040; beta-glucosidase: HEP84_19070, HEP84_20720, HEP84_45990.
